B_producta (DriesClose/Validation-PaRMMoSaHN): glycerol-3-phosphate to fumarate electron transfer
Organism: an organism or community that the file does not name
6 reactions and 2 genes.

reaction | equation | compartment | EC | gene rule | PMID
fumarate reductase | Fumarate + Menaquinol 8 → Succinate + Menaquinone 8 | cytosol | 1.3.5.1 | OCPOBL_18900 | -
fumarate reductase complex (i.e. FRD, involved in anaerobic respiration, repressed in aerobic respiration) | Succinate + Ubiquinone-8 → Fumarate + Ubiquinol-8 | cytosol | 1.3.5.1 | OCPOBL_14035 | -
fumarate reductase | Fumarate + 2-Demethylmenaquinol 8 → Succinate + 2-Demethylmenaquinone 8 | cytosol | 1.3.5.1 | OCPOBL_18900 | -
Succinic dehydrogenase | Succinate + Ubiquinone-6 → Fumarate + Ubiquinol-6 | cytosol | 1.3.5.1 | OCPOBL_14035 | -
succinate dehydrogenase (menaquinol 7:0 proton) | Fumarate [cytosol] + mql7 [extracellular space] ⇌ Succinate [cytosol] + Menaquinone 7 [extracellular space] | several | 1.3.5.1 | OCPOBL_18900 | -
succinate dehydrogenase (methylmenaquinol 7: 0proton) | Fumarate [cytosol] + methymenaquinol 7 [extracellular space] → Succinate [cytosol] + methylmenaquinone 7 [extracellular space] | several | 1.3.5.1 | OCPOBL_18900 | -

Genes: OCPOBL_18900, OCPOBL_14035